EMBL GEMs Coprococcus eutactus ATCC 27759: Transport, Outer Membrane Porin
Organism: Coprococcus eutactus ATCC 27759
23 reactions and 2 genes.
The model file names no subsystems; reactions are grouped by the subsystem or pathway that their identifiers have in BiGG, VMH, KEGG or MetaCyc, so a group may be only a fragment of its pathway.

1. (R)-Propane-1,2-diol transport via diffusion (extracellular to periplasm)
   (R)-Propane-1,2-diol [extracellular space] <=> (R)-Propane-1,2-diol [periplasm]

2. Adenine transport via diffusion (extracellular to periplasm)
   Adenine [extracellular space] <=> Adenine [periplasm]

3. Calcium (Ca+2) transport via diffusion (extracellular to periplasm), EC 3.6.3.8
   Calcium [extracellular space] <=> Calcium [periplasm]

4. Cadmium (Cd+2) transport via diffusion (extracellular to periplasm)
   Cadmium [extracellular space] <=> Cadmium [periplasm]

5. Chloride (Cl-1) transport via diffusion (extracellular to periplasm)
   Chloride [extracellular space] <=> Chloride [periplasm]

6. D-arabinose transport via diffusion (extracellular to periplasm)
   D Arabinose [extracellular space] <=> D Arabinose [periplasm]
   Genes: NQ536_RS12195

7. Decanoate transport via diffusion (extracellular to periplasm)
   Decanoate (n-C10:0) [extracellular space] <=> Decanoate (n-C10:0) [periplasm]

8. Iron (II) transport via diffusion (extracellular to periplasm)
   Fe2+ [extracellular space] <=> Fe2+ [periplasm]

9. D-fructose transport via diffusion (extracellular to periplasm)
   D-Fructose [extracellular space] <=> D-Fructose [periplasm]

10. Glycero-3-phosphoethanolamine transport via diffusion (extracellular to periplasm)
   Sn-Glycero-3-phosphoethanolamine [extracellular space] <=> Sn-Glycero-3-phosphoethanolamine [periplasm]

11. H2O transport via diffusion (extracellular to periplasm)
   H2O [extracellular space] <=> H2O [periplasm]
   Genes: NQ536_RS09760 (can also be spontaneous)

12. Potassium transport via diffusion (extracellular to periplasm)
   Potassium [extracellular space] <=> Potassium [periplasm]

13. L-alanyl-L-glutamate transport via diffusion (extracellular to periplasm)
   L-alanine-L-glutamate [extracellular space] <=> L-alanine-L-glutamate [periplasm]

14. Melibiose transport via diffusion (extracellular to periplasm)
   Melibiose [extracellular space] <=> Melibiose [periplasm]

15. Magnesium (Mg+2) transport via diffusion (extracellular to periplasm)
   Magnesium [extracellular space] <=> Magnesium [periplasm]

16. Ammonia transport via diffusion (extracellular to periplasm)
   Ammonium [extracellular space] <=> Ammonium [periplasm]
   Genes: none (spontaneous)

17. Octanoate transport via diffusion (extracellular to periplasm)
   Octanoate (n-C8:0) [extracellular space] <=> Octanoate (n-C8:0) [periplasm]

18. Pantothenate transport via diffusion (extracellular to periplasm)
   (R)-Pantothenate [extracellular space] <=> (R)-Pantothenate [periplasm]

19. Propionate transport via diffusion
   Propionate (n-C3:0) [extracellular space] <=> Propionate (n-C3:0) [periplasm]

20. Raffinose transport transport via diffusion extracellular to periplasm
   Raffinose [extracellular space] <=> Raffinose [periplasm]
   Genes: NQ536_RS12195

21. Salicin transport transport via diffusion extracellular to periplasm
   Salicin [extracellular space] <=> Salicin [periplasm]
   Genes: NQ536_RS12195

22. Sulfite transport via diffusion (extracellular to periplasm)
   Sulfite [extracellular space] <=> Sulfite [periplasm]

23. Tetrathionate transport via diffusion extracellular to periplasm
   Tetrathionate [extracellular space] <=> Tetrathionate [periplasm]